One subsystem of Recon1_RPMI1640_FVA (opencobra/cobratoolbox), a genome-scale metabolic model of Homo sapiens: 4 reactions and 2 genes.

1. Previtamin D3 formation
   Cholesta-5,7-dien-3beta-ol → Previtamin D3  (cytosol)

2. Vitamin D3 formation
   Previtamin D3 → Calciol; (+)-Vitamin D3  (cytosol)

3. Vitamin D-25-hydroxylase (D3), EC 1.14.13.159
   H+ + Nicotinamide adenine dinucleotide phosphate - reduced + O2 + Calciol; (+)-Vitamin D3 → 25-Hydroxyvitamin D3 + H2O + Nicotinamide adenine dinucleotide phosphate  (mitochondrion)
   Genes: CYP27A1

4. 24,25VITD3Hm
   25-Hydroxyvitamin D3 + H+ + Nicotinamide adenine dinucleotide phosphate - reduced + O2 → 24R,25-Dihydroxyvitamin D3 + H2O + Nicotinamide adenine dinucleotide phosphate  (mitochondrion)
   Genes: CYP24A1

Genes: CYP24A1, CYP27A1

Subsystem: Vitamin D